Butanoate metabolism in Alistipes indistinctus (metagenomic species pangenome msp_0318)
Subsystem of Gut microbiome atlas model msp_0318, a genome-scale metabolic model of Alistipes indistinctus (metagenomic species pangenome msp_0318). It holds 8 reactions.
The model file names no subsystems; reactions are grouped by the subsystem or pathway that their identifiers have in BiGG, VMH, KEGG or MetaCyc, so a group may be only a fragment of its pathway.

reaction | equation | compartment | EC | gene rule | PMID
Butanoyl-CoA:orthophosphate butanoyltransferase | Phosphate + H+ + Butyryl-CoA ⇌ CoA + Butanoylphosphate | cytosol | 2.3.1.19 | - | -
ATP:butyrate 1-phosphotransferase | ADP + Butanoylphosphate → ATP + H+ + Butyrate | cytosol | 2.7.2.7 | - | -
4-Hydroxybutanoate:NAD+ oxidoreductase | NADH + H+ + 4-Oxobutanoate → NAD + 4-Hydroxybutanoate | cytosol | 1.1.1.61 | - | -
acetyl-CoA: 4-hydroxybutanoate CoA transferase | Acetyl-CoA + 4-Hydroxybutanoate ⇌ Acetate + 4-Hydroxybutyryl-CoA | cytosol | 2.8.3.- | - | -
4-hydroxybutyryl-CoA dehydratase | 4-Hydroxybutyryl-CoA ⇌ H2O + 3-Butenoyl-CoA | cytosol | 4.2.1.120 | - | -
Vinylacetyl-CoA delta3-delta2-isomerase | 3-Butenoyl-CoA ⇌ Crotonyl-CoA | cytosol | 5.3.3.3 | - | -
(S,S)-Butane-2,3-diol:NAD+ oxidoreductase | NADH + H+ + ACTN → NAD + (S,S)-2,3-Butanediol | cytosol | 1.1.1.76 | - | -
3-Butyn-1-al:NAD+ oxidoreductase | H2O + NAD + 3-Butyn-1-al → NADH + 2 H+ + 3-Butynoate | cytosol | 1.2.1.3 | - | -